# Biosynthesis of cofactors - Streptomyces moderatus
KEGG pathway smod01240
Organism: Streptomyces moderatus (Prokaryotes > Bacteria > Actinomycetota > Streptomyces)
The steps and any description are KEGG's general ones. This genome's genes are matched to them by orthology.
Only part of this genome's gene assignments is listed here.
Class: Pathway map

Lipoic acid biosynthesis, plants and bacteria, octanoyl-ACP => dihydrolipoyl-E2/H (module M00881, complete in this genome)
(1) Octanoyl-[acp] => [Lipoyl-carrier protein E2]-N6-octanoyl-L-lysine. Octanoyl-[acp] + Lipoyl-carrier protein E2 <=> [Lipoyl-carrier protein E2]-N6-octanoyl-L-lysine + Acyl-carrier protein (R12427, EC 2.3.1.181). Catalysed by lipoyl(octanoyl) transferase: lipB (POD33_00920), lipB (POD33_02705).
(2) [Lipoyl-carrier protein E2]-N6-octanoyl-L-lysine => Enzyme N6-(dihydrolipoyl)lysine. [Lipoyl-carrier protein E2]-N6-octanoyl-L-lysine + [Fe-S] cluster scaffold protein carrying a [4Fe-4S]2+ cluster + 2 S-Adenosyl-L-methionine + 2 Reduced [2Fe-2S] ferredoxin + 8 H+ <=> Enzyme N6-(dihydrolipoyl)lysine + [Fe-S] cluster scaffold protein + 2 Hydrogen sulfide + 4 Fe2+ + 2 L-Methionine + 2 5'-Deoxyadenosine + 2 Oxidized [2Fe-2S] ferredoxin (R12423, EC 2.8.1.8). Catalysed by lipoyl synthase: lipA (POD33_02710).
(3) From the substrate of step 1: Octanoyl-[acp] => [Glycine cleavage system H]-N6-octanoyl-L-lysine. Octanoyl-[acp] + Glycine cleavage system H <=> [Glycine cleavage system H]-N6-octanoyl-L-lysine + Acyl-carrier protein (R12428, EC 2.3.1.181). Catalysed by lipoyl(octanoyl) transferase: lipB.
(4) [Glycine cleavage system H]-N6-octanoyl-L-lysine => Dihydrolipoylprotein. [Glycine cleavage system H]-N6-octanoyl-L-lysine + [Fe-S] cluster scaffold protein carrying a [4Fe-4S]2+ cluster + 2 S-Adenosyl-L-methionine + 2 Reduced [2Fe-2S] ferredoxin + 8 H+ <=> Dihydrolipoylprotein + [Fe-S] cluster scaffold protein + 2 Hydrogen sulfide + 4 Fe2+ + 2 L-Methionine + 2 5'-Deoxyadenosine + 2 Oxidized [2Fe-2S] ferredoxin (R12424, EC 2.8.1.8). Catalysed by lipoyl synthase: lipA.

Pantothenate biosynthesis, valine/L-aspartate => pantothenate (module M00119, complete in this genome)
(1) L-Valine <=> 3-Methyl-2-oxobutanoic acid. L-Valine + 2-Oxoglutarate <=> 3-Methyl-2-oxobutanoic acid + L-Glutamate (R01214, EC 2.6.1.42). Catalysed by branched-chain amino acid aminotransferase: POD33_27845.
(2) 3-Methyl-2-oxobutanoic acid => 2-Dehydropantoate. 5,10-Methylenetetrahydrofolate + 3-Methyl-2-oxobutanoic acid + H2O <=> Tetrahydrofolate + 2-Dehydropantoate (R01226, EC 2.1.2.11). Catalysed by 3-methyl-2-oxobutanoate hydroxymethyltransferase: panB (POD33_02950).
(3) 2-Dehydropantoate => (R)-Pantoate. Reaction R02472.
(4) New starting compound: L-Aspartate => beta-Alanine. Reaction R00489.
(5) (R)-Pantoate + beta-Alanine => Pantothenate. ATP + (R)-Pantoate + beta-Alanine <=> AMP + Diphosphate + Pantothenate (R02473, EC 6.3.2.1). Catalysed by pantoate--beta-alanine ligase: panC (POD33_08215).

Coenzyme A biosynthesis, pantothenate => CoA (module M00120, complete in this genome)
(1) Pantothenate => D-4'-Phosphopantothenate. ATP + Pantothenate <=> ADP + D-4'-Phosphopantothenate (R03018, EC 2.7.1.33). Catalysed by type I pantothenate kinase: coaA (POD33_16780).
(2) D-4'-Phosphopantothenate => (R)-4'-Phosphopantothenoyl-L-cysteine. Reaction R04230 or R04231.
(3) (R)-4'-Phosphopantothenoyl-L-cysteine => Pantetheine 4'-phosphate. Reaction R03269.
(4) Pantetheine 4'-phosphate => Dephospho-CoA. ATP + Pantetheine 4'-phosphate <=> Diphosphate + Dephospho-CoA (R03035, EC 2.7.7.3). Catalysed by pantetheine-phosphate adenylyltransferase: coaD (POD33_21275).
(5) Dephospho-CoA => CoA. ATP + Dephospho-CoA <=> ADP + CoA (R00130, EC 2.7.1.24). Catalysed by dephospho-CoA kinase: coaE (POD33_01550).

Adenine ribonucleotide biosynthesis, IMP => ADP,ATP (module M00049, complete in this genome)
(1) IMP => N6-(1,2-Dicarboxyethyl)-AMP. Reaction R01135.
(2) N6-(1,2-Dicarboxyethyl)-AMP => AMP. N6-(1,2-Dicarboxyethyl)-AMP <=> Fumarate + AMP (R01083, EC 4.3.2.2). Catalysed by adenylosuccinate lyase: purB (POD33_29480).
(3) AMP => ADP. Reaction R00127 or R00333.
(4) ADP => ATP. ATP + NDP <=> ADP + Nucleoside triphosphate (R00331, EC 2.7.4.6). Catalysed by nucleoside-diphosphate kinase: ndk (POD33_05415).

Cobalamin biosynthesis, aerobic, uroporphyrinogen III => precorrin 2 => cobyrinate a,c-diamide (module M00925, partly present)
(1) Uroporphyrinogen III => Precorrin 2. 2 S-Adenosyl-L-methionine + Uroporphyrinogen III <=> 2 S-Adenosyl-L-homocysteine + Precorrin 2 (R03194, EC 2.1.1.107). Catalysed by uroporphyrin-III C-methyltransferase / precorrin-2 dehydrogenase / sirohydrochlorin ferrochelatase: cobA (POD33_27775).
(2) Precorrin 2 => Precorrin 3A. S-Adenosyl-L-methionine + Precorrin 2 <=> S-Adenosyl-L-homocysteine + Precorrin 3A + H+ (R03948, EC 2.1.1.130). Catalysed by precorrin-2/cobalt-factor-2 C20-methyltransferase: cobI (POD33_00495).
(3) Precorrin 3A => Precorrin 3B. Reaction R05217.
(4) Precorrin 3B => Precorrin 4. S-Adenosyl-L-methionine + Precorrin 3B <=> S-Adenosyl-L-homocysteine + Precorrin 4 (R05180, EC 2.1.1.131). Catalysed by cobalt-precorrin 5A hydrolase / cobalt-factor III methyltransferase / precorrin-3B C17-methyltransferase: cobJ (POD33_00510).
(5) Precorrin 4 => Precorrin 5. S-Adenosyl-L-methionine + Precorrin 4 <=> S-Adenosyl-L-homocysteine + Precorrin 5 (R05181, EC 2.1.1.133). Catalysed by precorrin-4/cobalt-precorrin-4 C11-methyltransferase: cobM (POD33_00500).
(6) Precorrin 5 => Precorrin 6X. Precorrin 6X + Acetate + S-Adenosyl-L-homocysteine <=> Precorrin 5 + S-Adenosyl-L-methionine + H2O (R05219, EC 2.1.1.152). Catalysed by precorrin-6A synthase: cobF (POD33_33955).
(7) Precorrin 6X => Precorrin 6Y. Reaction R05150.
(8) Precorrin 6Y => Precorrin 8X. 2 S-Adenosyl-L-methionine + Precorrin 6Y <=> 2 S-Adenosyl-L-homocysteine + Precorrin 8X + CO2 (R05149, EC 2.1.1.132). Catalysed by precorrin-6B C5,15-methyltransferase / cobalt-precorrin-6B C5,C15-methyltransferase: cbiE (POD33_00505), cbiE (POD33_27765).
(9) Precorrin 8X => Hydrogenobyrinate. Reaction R05177.
(10) Hydrogenobyrinate => Hydrogenobyrinate a,c diamide. Hydrogenobyrinate + 2 L-Glutamine + 2 ATP + 2 H2O <=> Hydrogenobyrinate a,c diamide + 2 Orthophosphate + 2 L-Glutamate + 2 ADP (R05224, EC 6.3.5.9). Catalysed by cobyrinic acid a,c-diamide synthase: POD33_00490.
(11) Hydrogenobyrinate a,c diamide => Cob(II)yrinate a,c diamide. Hydrogenobyrinate a,c diamide + Cobalt ion + ATP + H2O <=> Cob(II)yrinate a,c diamide + Orthophosphate + ADP + H+ (R05227, EC 6.6.1.2). Catalysed by cobaltochelatase CobN: cobN (POD33_00475).

Heme biosynthesis, plants and bacteria, glutamate => heme (module M00121, partly present)
(1) L-Glutamate => L-Glutamyl-tRNA(Glu). tRNA(Glu) + L-Glutamate + ATP <=> L-Glutamyl-tRNA(Glu) + Diphosphate + AMP (R05578, EC 6.1.1.17). Catalysed by glutamyl-tRNA synthetase: gltX (POD33_21125).
(2) L-Glutamyl-tRNA(Glu) => (S)-4-Amino-5-oxopentanoate. Reaction R04109.
(3) (S)-4-Amino-5-oxopentanoate => 5-Aminolevulinate. Reaction R02272.
(4) 5-Aminolevulinate => Porphobilinogen. 2 5-Aminolevulinate <=> Porphobilinogen + 2 H2O (R00036, EC 4.2.1.24). Catalysed by porphobilinogen synthase: hemB (POD33_15490).
(5) Porphobilinogen => Hydroxymethylbilane. 4 Porphobilinogen + H2O <=> Hydroxymethylbilane + 4 Ammonia (R00084, EC 2.5.1.61). Catalysed by hydroxymethylbilane synthase: hemC (POD33_15475).
(6) Hydroxymethylbilane => Uroporphyrinogen III. Reaction R03165.
(7) Uroporphyrinogen III => Coproporphyrinogen III. Uroporphyrinogen III <=> Coproporphyrinogen III + 4 CO2 (R03197, EC 4.1.1.37). Catalysed by uroporphyrinogen decarboxylase: hemE (POD33_23560).
(8) Coproporphyrinogen III => Protoporphyrinogen IX. Reaction R03220 or R06895.
(9) Protoporphyrinogen IX => Protoporphyrin. Protoporphyrinogen IX + 3 Oxygen <=> Protoporphyrin + 3 Hydrogen peroxide (R03222, EC 1.3.3.4). Catalysed by protoporphyrinogen/coproporphyrinogen III oxidase: hemG (POD33_23585).
(10) Protoporphyrin => Heme. Reaction R00310.

Siroheme biosynthesis, glutamyl-tRNA => siroheme (module M00846, partly present)
(1) L-Glutamyl-tRNA(Glu) => (S)-4-Amino-5-oxopentanoate. Reaction R04109.
(2) (S)-4-Amino-5-oxopentanoate => 5-Aminolevulinate. Reaction R02272.
(3) 5-Aminolevulinate => Porphobilinogen. Reaction R00036 (hemB), as in step 4 of module M00121.
(4) Porphobilinogen => Hydroxymethylbilane. Reaction R00084 (hemC), as in step 5 of module M00121.
(5) Hydroxymethylbilane => Uroporphyrinogen III. Reaction R03165.
(6) Uroporphyrinogen III => Precorrin 2. Reaction R03194 (cobA), as in step 1 of module M00925.
(7) Precorrin 2 => Sirohydrochlorin. Precorrin 2 + NAD+ <=> Sirohydrochlorin + NADH + H+ (R03947, EC 1.3.1.76). Catalysed by uroporphyrin-III C-methyltransferase / precorrin-2 dehydrogenase / sirohydrochlorin ferrochelatase: cobA.
(8) Sirohydrochlorin => Siroheme. Siroheme + 2 H+ <=> Fe2+ + Sirohydrochlorin (R02864, EC 4.99.1.4). Catalysed by uroporphyrin-III C-methyltransferase / precorrin-2 dehydrogenase / sirohydrochlorin ferrochelatase: cobA.

Thiamine biosynthesis, prokaryotes, AIR (+ DXP/glycine) => TMP/TPP (module M00895, partly present)
(1) Sulfur-carrier protein => Adenylyl-[sulfur-carrier protein]. Reaction R07459.
(2) Adenylyl-[sulfur-carrier protein] => Thiocarboxy-[sulfur-carrier protein]. Reaction R07461.
(3) New starting compound: Glycine => Iminoglycine. Glycine + Oxygen <=> Iminoglycine + Hydrogen peroxide (R07463, EC 1.4.3.19). Catalysed by glycine oxidase: thiO (POD33_02245).
(4) 1-Deoxy-D-xylulose 5-phosphate + Iminoglycine + Thiocarboxy-[sulfur-carrier protein] => 2-[(2R,5Z)-2-Carboxy-4-methylthiazol-5(2H)-ylidene]ethyl phosphate. Reaction R10247.
(5) 2-[(2R,5Z)-2-Carboxy-4-methylthiazol-5(2H)-ylidene]ethyl phosphate => 2-(2-Carboxy-4-methylthiazol-5-yl)ethyl phosphate. Reaction R09977.
(6) New starting compound: Aminoimidazole ribotide => 4-Amino-2-methyl-5-(phosphooxymethyl)pyrimidine. Aminoimidazole ribotide + S-Adenosyl-L-methionine <=> 4-Amino-2-methyl-5-(phosphooxymethyl)pyrimidine + 5'-Deoxyadenosine + L-Methionine + Formate + CO (R03472, EC 4.1.99.17). Catalysed by phosphomethylpyrimidine synthase: thiC (POD33_09085).
(7) 4-Amino-2-methyl-5-(phosphooxymethyl)pyrimidine => 4-Amino-5-hydroxymethyl-2-methylpyrimidine diphosphate. ATP + 4-Amino-2-methyl-5-(phosphooxymethyl)pyrimidine <=> ADP + 4-Amino-5-hydroxymethyl-2-methylpyrimidine diphosphate (R04509, EC 2.7.4.7). Catalysed by hydroxymethylpyrimidine/phosphomethylpyrimidine kinase: thiD (POD33_21240).
(8) 4-Amino-5-hydroxymethyl-2-methylpyrimidine diphosphate + 2-(2-Carboxy-4-methylthiazol-5-yl)ethyl phosphate => Thiamin monophosphate. 4-Amino-5-hydroxymethyl-2-methylpyrimidine diphosphate + 2-(2-Carboxy-4-methylthiazol-5-yl)ethyl phosphate <=> Thiamin monophosphate + Diphosphate + CO2 (R10712, EC 2.5.1.3). Catalysed by thiamine-phosphate pyrophosphorylase: thiE (POD33_02225).
(9) Thiamin monophosphate => Thiamin diphosphate. ATP + Thiamin monophosphate <=> ADP + Thiamin diphosphate (R00617, EC 2.7.4.16). Catalysed by thiamine-monophosphate kinase: POD33_21235.

Pyrimidine ribonucleotide biosynthesis, UMP => UDP/UTP,CDP/CTP (module M00052, partly present)
(1) UMP <=> UDP. ATP + UMP <=> ADP + UDP (R00158, EC 2.7.4.22). Catalysed by uridylate kinase: pyrH (POD33_21495).
(2) UDP <=> UTP. ATP + UDP <=> ADP + UTP (R00156, EC 2.7.4.6). Catalysed by nucleoside-diphosphate kinase: ndk.
(3) UTP => CTP. Reaction R00571 or R00573.
(4) CTP <=> CDP. ATP + CDP <=> ADP + CTP (R00570, EC 2.7.4.6). Catalysed by nucleoside-diphosphate kinase: ndk.

NAD biosynthesis, aspartate => quinolinate => NAD (module M00115, partly present)
(1) L-Aspartate => Iminoaspartate. Reaction R00481 or R07410 or R07407.
(2) Iminoaspartate => Quinolinate. Quinolinate + 2 H2O + Orthophosphate <=> Iminoaspartate + Glycerone phosphate (R04292, EC 2.5.1.72). Catalysed by quinolinate synthase: nadA (POD33_02525).
(3) Quinolinate => Nicotinate D-ribonucleotide. Nicotinate D-ribonucleotide + Diphosphate + CO2 <=> Quinolinate + 5-Phospho-alpha-D-ribose 1-diphosphate (R03348, EC 2.4.2.19). Catalysed by nicotinate-nucleotide pyrophosphorylase (carboxylating): nadC (POD33_08205).
(4) Nicotinate D-ribonucleotide => Deamino-NAD+. ATP + Nicotinate D-ribonucleotide <=> Diphosphate + Deamino-NAD+ (R03005, EC 2.7.7.18). Catalysed by nicotinate-nucleotide adenylyltransferase: nadD (POD33_05185).
(5) Deamino-NAD+ => NAD+. Reaction R00189 or R00257.

Molybdenum cofactor biosynthesis, GTP => molybdenum cofactor (module M00880, partly present)
(1) GTP => (8S)-3',8-Cyclo-7,8-dihydroguanosine 5'-triphosphate. GTP + S-Adenosyl-L-methionine + Reduced acceptor <=> (8S)-3',8-Cyclo-7,8-dihydroguanosine 5'-triphosphate + 5'-Deoxyadenosine + L-Methionine + Acceptor (R09394, EC 4.1.99.22). Catalysed by GTP 3',8-cyclase: moaA (POD33_00295).
(2) (8S)-3',8-Cyclo-7,8-dihydroguanosine 5'-triphosphate => Precursor Z. (8S)-3',8-Cyclo-7,8-dihydroguanosine 5'-triphosphate + H2O <=> Precursor Z + Diphosphate (R11372, EC 4.6.1.17). Catalysed by cyclic pyranopterin monophosphate synthase: moaC (POD33_14640).
(3) Precursor Z => Molybdopterin. Precursor Z + 2 Thiocarboxy-[sulfur-carrier protein] <=> Molybdopterin + 2 Sulfur-carrier protein (R09395, EC 2.8.1.12). Catalysed by molybdopterin synthase catalytic subunit: POD33_19285.
(4) Molybdopterin => Adenylated molybdopterin. Reaction R09726.
(5) Adenylated molybdopterin => Molybdoenzyme molybdenum cofactor. Reaction R09735.

Further reactions
- Cobalt-sirohydrochlorin => Cobalt-factor III. Cobalt-sirohydrochlorin + S-Adenosyl-L-methionine <=> Cobalt-factor III + S-Adenosyl-L-homocysteine (R05808, EC 2.1.1.151). Catalysed by precorrin-2/cobalt-factor-2 C20-methyltransferase: cobI.
- Cobalt-factor III => Cobalt-precorrin 4. S-Adenosyl-L-methionine + Cobalt-factor III + Reduced acceptor <=> S-Adenosyl-L-homocysteine + Cobalt-precorrin 4 + Acceptor (R11580, EC 2.1.1.272). Catalysed by cobalt-precorrin 5A hydrolase / cobalt-factor III methyltransferase / precorrin-3B C17-methyltransferase: cobJ.
- Cobalt-precorrin 4 => Cobalt-precorrin 5A. Cobalt-precorrin 4 + S-Adenosyl-L-methionine <=> Cobalt-precorrin 5A + S-Adenosyl-L-homocysteine (R05810, EC 2.1.1.271). Catalysed by precorrin-4/cobalt-precorrin-4 C11-methyltransferase: cobM.
- Cobalt-precorrin 5A => Cobalt-precorrin 5B. Cobalt-precorrin 5A + H2O <=> Cobalt-precorrin 5B + Acetaldehyde (R07772, EC 3.7.1.12). Catalysed by cobalt-precorrin 5A hydrolase / cobalt-factor III methyltransferase / precorrin-3B C17-methyltransferase: cobJ.
- Cobalt-dihydro-precorrin 6 => Cobalt-precorrin 7. Cobalt-dihydro-precorrin 6 + S-Adenosyl-L-methionine <=> Cobalt-precorrin 7 + S-Adenosyl-L-homocysteine + CO2 (R07774, EC 2.1.1.196). Catalysed by precorrin-6B C5,15-methyltransferase / cobalt-precorrin-6B C5,C15-methyltransferase: cbiE.
- Cobalt-precorrin 7 => Cobalt-precorrin 8. Cobalt-precorrin 7 + S-Adenosyl-L-methionine <=> Cobalt-precorrin 8 + S-Adenosyl-L-homocysteine (R07775, EC 2.1.1.289). Catalysed by precorrin-6B C5,15-methyltransferase / cobalt-precorrin-6B C5,C15-methyltransferase: cbiE.
- Cobyrinate => Cob(II)yrinate a,c diamide. Cobyrinate + 2 L-Glutamine + 2 ATP + 2 H2O <=> Cob(II)yrinate a,c diamide + 2 L-Glutamate + 2 ADP + 2 Orthophosphate (R05815, EC 6.3.5.11). Catalysed by cobyrinic acid a,c-diamide synthase: POD33_00490.
- (1R,6R)-6-Hydroxy-2-succinylcyclohexa-2,4-diene-1-carboxylate => 2-Succinylbenzoate. 2-Succinylbenzoate + H2O <=> (1R,6R)-6-Hydroxy-2-succinylcyclohexa-2,4-diene-1-carboxylate (R04031, EC 4.2.1.113). Catalysed by o-succinylbenzoate synthase: menC (POD33_07275).
- 3-Ketoglutaryl-[acp] methyl ester => 3-Hydroxyglutaryl-[acp] methyl ester. 3-Ketoglutaryl-[acp] methyl ester + NADPH + H+ <=> 3-Hydroxyglutaryl-[acp] methyl ester + NADP+ (R10116, EC 1.1.1.100). Catalysed by 3-oxoacyl-[acyl-carrier protein] reductase: POD33_22265.
- 3-Ketopimeloyl-[acp] methyl ester => 3-Hydroxypimeloyl-[acp] methyl ester. 3-Ketopimeloyl-[acp] methyl ester + NADPH + H+ <=> 3-Hydroxypimeloyl-[acp] methyl ester + NADP+ (R10120, EC 1.1.1.100). Catalysed by 3-oxoacyl-[acyl-carrier protein] reductase: POD33_22265.
- 5-Amino-6-(1-D-ribitylamino)uracil + L-3,4-Dihydroxybutan-2-one 4-phosphate => 6,7-Dimethyl-8-(D-ribityl)lumazine. 5-Amino-6-(1-D-ribitylamino)uracil + L-3,4-Dihydroxybutan-2-one 4-phosphate <=> 6,7-Dimethyl-8-(D-ribityl)lumazine + 2 H2O + Orthophosphate (R04457, EC 2.5.1.78). Catalysed by 6,7-dimethyl-8-ribityllumazine synthase: ribH (POD33_28395).
- Cob(II)yrinate a,c diamide => Adenosyl cobyrinate a,c diamide. 2 ATP + 2 Cob(II)yrinate a,c diamide + [Reduced NADPH---hemoprotein reductase] <=> 2 Triphosphate + 2 Adenosyl cobyrinate a,c diamide + [Oxidized NADPH---hemoprotein reductase] (R12184, EC 2.5.1.17). Catalysed by cob(I)alamin adenosyltransferase: cobO (POD33_00485).
- Dimethylbenzimidazole => N1-(5-Phospho-alpha-D-ribosyl)-5,6-dimethylbenzimidazole. Nicotinate D-ribonucleotide + Dimethylbenzimidazole <=> Nicotinate + N1-(5-Phospho-alpha-D-ribosyl)-5,6-dimethylbenzimidazole + H+ (R04148, EC 2.4.2.21). Catalysed by nicotinate-nucleotide--dimethylbenzimidazole phosphoribosyltransferase: cobT (POD33_02590), cobT (POD33_27770).
- Coproporphyrinogen III => Coproporphyrin III. Coproporphyrinogen III + 3 Oxygen <=> Coproporphyrin III + 3 Hydrogen peroxide (R04178, EC 1.3.3.15). Catalysed by protoporphyrinogen/coproporphyrinogen III oxidase: hemG.
- 3-Hydroxy-L-kynurenine => 3-Hydroxyanthranilate. 3-Hydroxy-L-kynurenine + H2O <=> 3-Hydroxyanthranilate + L-Alanine (R02668, EC 3.7.1.3). Catalysed by kynureninase: kynU (POD33_11205).
- D-Fructose 6-phosphate => D-Mannose 6-phosphate. D-Mannose 6-phosphate <=> D-Fructose 6-phosphate (R00772, EC 5.3.1.8). Catalysed by mannose-6-phosphate isomerase: manA (POD33_07760).
- 7,8-Dihydroneopterin => 6-(Hydroxymethyl)-7,8-dihydropterin. 7,8-Dihydroneopterin <=> Glycolaldehyde + 6-(Hydroxymethyl)-7,8-dihydropterin (R03504, EC 4.1.2.25). Catalysed by 7,8-dihydroneopterin aldolase/epimerase/oxygenase: folB (POD33_12345).
- 6-(Hydroxymethyl)-7,8-dihydropterin => Dihydropteroate. 6-(Hydroxymethyl)-7,8-dihydropterin + 4-Aminobenzoate <=> Dihydropteroate + H2O (R03066, EC 2.5.1.15). Catalysed by dihydropteroate synthase: folP (POD33_12355).
- 6-Hydroxymethyl-7,8-dihydropterin diphosphate => Dihydropteroate. 6-Hydroxymethyl-7,8-dihydropterin diphosphate + 4-Aminobenzoate <=> Diphosphate + Dihydropteroate (R03067, EC 2.5.1.15). Catalysed by dihydropteroate synthase: folP.
- 2-Oxo-3-hydroxy-4-phosphobutanoate <=> O-Phospho-4-hydroxy-L-threonine. O-Phospho-4-hydroxy-L-threonine + 2-Oxoglutarate <=> 2-Oxo-3-hydroxy-4-phosphobutanoate + L-Glutamate (R05085, EC 2.6.1.52). Catalysed by phosphoserine aminotransferase: serC (POD33_13650).
- L-Glutamine => Carbamoyl phosphate. 2 ATP + L-Glutamine + HCO3- + H2O <=> 2 ADP + Orthophosphate + L-Glutamate + Carbamoyl phosphate (R00575, EC 6.3.5.5). Catalysed by carbamoyl-phosphate synthase large subunit: carB (POD33_28185); carbamoyl-phosphate synthase small subunit: carA (POD33_28180).
- N-Carbamoyl-L-aspartate => (S)-Dihydroorotate. (S)-Dihydroorotate + H2O <=> N-Carbamoyl-L-aspartate (R01993, EC 3.5.2.3). Catalysed by dihydroorotase: POD33_28170.
- Orotate + 5-Phospho-alpha-D-ribose 1-diphosphate => Orotidine 5'-phosphate. Orotidine 5'-phosphate + Diphosphate <=> Orotate + 5-Phospho-alpha-D-ribose 1-diphosphate (R01870, EC 2.4.2.10). Catalysed by orotate phosphoribosyltransferase: pyrE (POD33_11180).
- Orotidine 5'-phosphate => UMP. Orotidine 5'-phosphate <=> UMP + CO2 (R00965, EC 4.1.1.23). Catalysed by orotidine-5'-phosphate decarboxylase: pyrF (POD33_28195).
- (2S)-2-Phospholactate => (2S)-Lactyl-2-diphospho-5'-guanosine. (2S)-2-Phospholactate + GTP <=> (2S)-Lactyl-2-diphospho-5'-guanosine + Diphosphate (R09397, EC 2.7.7.68). Catalysed by 2-phospho-L-lactate/phosphoenolpyruvate guanylyltransferase: cofC (POD33_21205).
- (2S)-Lactyl-2-diphospho-5'-guanosine + 7,8-Didemethyl-8-hydroxy-5-deazariboflavin => Coenzyme F420-0. 7,8-Didemethyl-8-hydroxy-5-deazariboflavin + (2S)-Lactyl-2-diphospho-5'-guanosine <=> Coenzyme F420-0 + GMP (R09398, EC 2.7.8.28). Catalysed by LPPG:FO 2-phospho-L-lactate transferase: cofD (POD33_07815).
- 7,8-Diaminononanoate => Dethiobiotin. ATP + 7,8-Diaminononanoate + CO2 <=> ADP + Orthophosphate + Dethiobiotin (R03182, EC 6.3.3.3). Catalysed by dethiobiotin synthetase: bioD (POD33_29555).
- Dethiobiotin => Biotin. Dethiobiotin + Sulfur donor + 2 S-Adenosyl-L-methionine + 2 e- + 2 H+ <=> Biotin + 2 L-Methionine + 2 5'-Deoxyadenosine (R01078, EC 2.8.1.6). Catalysed by biotin synthase: bioB (POD33_29565).
- 3-[(1-Carboxyvinyl)oxy]benzoate => 6-Amino-6-deoxyfutalosine. S-Adenosyl-L-methionine + 3-[(1-Carboxyvinyl)oxy]benzoate + H2O <=> 6-Amino-6-deoxyfutalosine + L-Methionine + HCO3- (R10667, EC 2.5.1.120). Catalysed by aminodeoxyfutalosine synthase: mqnE (POD33_15830).
- Dehypoxanthine futalosine => Cyclic dehypoxanthine futalosine. Dehypoxanthine futalosine + S-Adenosyl-L-methionine <=> Cyclic dehypoxanthine futalosine + 5'-Deoxyadenosine + L-Methionine (R08588, EC 1.21.98.1). Catalysed by cyclic dehypoxanthinyl futalosine synthase: mqnC (POD33_15945).
- 3-Aminopropanal => beta-Alanine. 3-Aminopropanal + NAD+ + H2O <=> beta-Alanine + NADH + H+ (R00904, EC 1.2.1.3). Catalysed by aldehyde dehydrogenase (NAD+): POD33_26880.
- 8-Amino-7-(carboxyamino)nonanoate => Dethiobiotin. 8-Amino-7-(carboxyamino)nonanoate + ATP <=> Dethiobiotin + ADP + Orthophosphate (R12934, EC 6.3.3.3). Catalysed by dethiobiotin synthetase: bioD.
- Tetrahydrofolate => 5,10-Methylenetetrahydrofolate. 5,10-Methylenetetrahydrofolate + Glycine + H2O <=> Tetrahydrofolate + L-Serine (R00945, EC 2.1.2.1). Catalysed by glycine hydroxymethyltransferase: POD33_17400, POD33_20085, POD33_20660.
- L-Glutamate => gamma-L-Glutamyl-L-cysteine. ATP + L-Glutamate + L-Cysteine <=> ADP + Orthophosphate + gamma-L-Glutamyl-L-cysteine (R00894, EC 6.3.2.2). Catalysed by glutamate---cysteine ligase: egtA (POD33_34940).
- D-Ribose 5-phosphate + D-Glyceraldehyde 3-phosphate + L-Glutamine => Pyridoxal phosphate. D-Ribose 5-phosphate + D-Glyceraldehyde 3-phosphate + L-Glutamine <=> Pyridoxal phosphate + L-Glutamate + 3 H2O + Orthophosphate (R10089, EC 4.3.3.6). Catalysed by pyridoxal 5'-phosphate synthase pdxS subunit: pdxS (POD33_27990); pyridoxal 5'-phosphate synthase pdxT subunit: pdxT (POD33_27995).
- 7,8-Dihydroneopterin 3'-triphosphate => 7,8-Dihydroneopterin. 7,8-Dihydroneopterin 3'-triphosphate + 3 H2O <=> 7,8-Dihydroneopterin + 3 Orthophosphate (R04620, EC 3.1.3.1). Catalysed by alkaline phosphatase D: POD33_02020.
- GTP => 7,8-Dihydroneopterin 3'-triphosphate. GTP + H2O <=> 7,8-Dihydroneopterin 3'-triphosphate + Formate (R00424, EC 3.5.4.16). Catalysed by GTP cyclohydrolase IA: folE (POD33_12325).
- 4-Methyl-5-(2-phosphooxyethyl)thiazole + 4-Amino-5-hydroxymethyl-2-methylpyrimidine diphosphate => Thiamin monophosphate. 4-Amino-5-hydroxymethyl-2-methylpyrimidine diphosphate + 4-Methyl-5-(2-phosphooxyethyl)thiazole <=> Diphosphate + Thiamin monophosphate (R03223, EC 2.5.1.3). Catalysed by thiamine-phosphate pyrophosphorylase: thiE.
- 4-Amino-5-hydroxymethyl-2-methylpyrimidine => 4-Amino-2-methyl-5-(phosphooxymethyl)pyrimidine. ATP + 4-Amino-5-hydroxymethyl-2-methylpyrimidine <=> ADP + 4-Amino-2-methyl-5-(phosphooxymethyl)pyrimidine (R03471, EC 2.7.1.49). Catalysed by hydroxymethylpyrimidine/phosphomethylpyrimidine kinase: thiD.
- Enzyme N6-(dihydrolipoyl)lysine <=> Enzyme N6-(lipoyl)lysine. Enzyme N6-(dihydrolipoyl)lysine + NAD+ <=> Enzyme N6-(lipoyl)lysine + NADH + H+ (R07618, EC 1.8.1.4). Catalysed by dihydrolipoyl dehydrogenase: lpdA (POD33_02635), lpdA (POD33_30970).
- L-Methionine => S-Adenosyl-L-methionine. Orthophosphate + Diphosphate + S-Adenosyl-L-methionine <=> ATP + L-Methionine + H2O (R00177, EC 2.5.1.6). Catalysed by S-adenosylmethionine synthetase: metK (POD33_28220).
- Nicotinate => Nicotinate D-ribonucleotide. Nicotinate D-ribonucleotide + Diphosphate + ADP + Orthophosphate <=> Nicotinate + 5-Phospho-alpha-D-ribose 1-diphosphate + ATP + H2O + H+ (R01724, EC 6.3.4.21). Catalysed by nicotinate phosphoribosyltransferase: POD33_35510.
- Cob(I)alamin => Cobamide coenzyme. ATP + Cob(I)alamin <=> Triphosphate + Cobamide coenzyme (R01492, EC 2.5.1.17). Catalysed by cob(I)alamin adenosyltransferase: cobO.
- 3-(4-Hydroxyphenyl)pyruvate => Homogentisate. 3-(4-Hydroxyphenyl)pyruvate + Oxygen <=> Homogentisate + CO2 (R02521, EC 1.13.11.27). Catalysed by 4-hydroxyphenylpyruvate dioxygenase: hppD (POD33_07225).

Other genes on the map
- folK (POD33_12340): 2-amino-4-hydroxy-6-hydroxymethyldihydropteridine diphosphokinase [K00950; EC 2.7.6.3]

Modules complete in this genome
- Adenine ribonucleotide biosynthesis, IMP => ADP,ATP (M00049)
- Pantothenate biosynthesis, valine/L-aspartate => pantothenate (M00119)
- Coenzyme A biosynthesis, pantothenate => CoA (M00120)
- Cobalamin biosynthesis, cobyrinate a,c-diamide => cobalamin (M00122)
- Biotin biosynthesis, pimeloyl-ACP/CoA => biotin (M00123)
- Lipoic acid biosynthesis, plants and bacteria, octanoyl-ACP => dihydrolipoyl-E2/H (M00881)
- Pyridoxal phosphate biosynthesis, R5P + glyceraldehyde-3P + glutamine => pyridoxal-P (M00916)
